Glycolysis / Gluconeogenesis in Saccharomyces cerevisiae S288C
Subsystem of S. cerevisiae genome-scale model (Sophlechim/Modelagem-in-silico-de-plataformas-microbianas-em-escala-gen-mica), a genome-scale metabolic model of Saccharomyces cerevisiae S288C. It holds 36 reactions and 22 genes.

1. Pyruvate dehydrogenase E1 component subunit alpha, mitochondrial (PDA1), EC 1.2.4.1
   coenzyme A_C21H36N7O16P3S + NAD(+)_C21H27N7O14P2 + pyruvate_C3H4O3 -> acetyl-CoA_C23H38N7O17P3S + CO2_CO2 + NADH_C21H29N7O14P2  (mitochondrion)
   Genes: PDA1 [YER178W]

2. Glucokinase GLK1 (GLK1_1), EC 2.7.1.2
   alpha-D-glucose_C6H12O6 + ATP_C10H16N5O13P3 -> ADP_C10H15N5O10P2 + alpha-D-glucose 6-phosphate_C6H13O9P  (cytosol)
   Genes: GLK1 [YCL040W]

3. Phosphoglycerate kinase (PGK1), EC 2.7.2.3
   3-phospho-D-glyceroyl phosphate_C3H8O10P2 + ADP_C10H15N5O10P2 <-> 3-phospho-D-glycerate_C3H7O7P + ATP_C10H16N5O13P3  (cytosol)
   Genes: PGK1 [YCR012W]

4. Phosphoglycerate mutase 1 (GPM1_2), EC 5.4.2.1
   3-phospho-D-glycerate_C3H7O7P <-> 2-phospho-D-glycerate_C3H7O7P  (cytosol)
   Genes: GPM1 [YKL152C]

5. Phosphoglycerate mutase 2 (GPM2), EC 5.4.2.1
   3-phospho-D-glycerate_C3H7O7P <-> 2-phospho-D-glycerate_C3H7O7P  (cytosol)
   Genes: GPM2 [YDL021W]

6. Phosphoglycerate mutase 3 (GPM3), EC 5.4.2.1
   3-phospho-D-glycerate_C3H7O7P <-> 2-phospho-D-glycerate_C3H7O7P  (cytosol)
   Genes: GPM3 [YOL056W]

7. Enolase 1 (ENO1), EC 4.2.1.11
   2-phospho-D-glycerate_C3H7O7P <-> phosphoenolpyruvate_C3H5O6P  (cytosol)
   Genes: ENO1 [YGR254W]

8. Enolase 2 (ENO2), EC 4.2.1.11
   2-phospho-D-glycerate_C3H7O7P <-> phosphoenolpyruvate_C3H5O6P  (cytosol)
   Genes: ENO2 [YHR174W]

9. Enolase-related protein 1/2 (ERR1_1), EC 4.2.1.11
   2-phospho-D-glycerate_C3H7O7P <-> phosphoenolpyruvate_C3H5O6P  (cytosol)
   Genes: ERR1 [YOR393W]

10. Enolase-related protein 1/2 (ERR2), EC 4.2.1.11
   2-phospho-D-glycerate_C3H7O7P <-> phosphoenolpyruvate_C3H5O6P  (cytosol)
   Genes: ERR2 [YPL281C]

11. Enolase-related protein 1/2 (ERR1_2), EC 4.2.1.11
   2-phospho-D-glycerate_C3H7O7P <-> phosphoenolpyruvate_C3H5O6P  (cytosol)
   Genes: ERR1 [YOR393W]

12. Pyruvate kinase 1 (CDC19), EC 2.7.1.40
   ADP_C10H15N5O10P2 + phosphoenolpyruvate_C3H5O6P -> ATP_C10H16N5O13P3 + pyruvate_C3H4O3  (cytosol)
   Genes: CDC19 [YAL038W]

13. Glucokinase GLK1 (GLK1_2), EC 2.7.1.2
   alpha-D-mannose_C6H12O6 + ATP_C10H16N5O13P3 -> ADP_C10H15N5O10P2 + D-mannose 6-phosphate_C6H13O9P  (cytosol)
   Genes: GLK1 [YCL040W]

14. Pyruvate kinase 2 (PYK2), EC 2.7.1.40
   ADP_C10H15N5O10P2 + phosphoenolpyruvate_C3H5O6P -> ATP_C10H16N5O13P3 + pyruvate_C3H4O3  (cytosol)
   Genes: PYK2 [YOR347C]

15. Glucokinase GLK1 (GLK1_3), EC 2.7.1.2
   ATP_C10H16N5O13P3 + beta-D-glucose_C6H12O6 -> ADP_C10H15N5O10P2 + beta-D-glucose 6-phosphate_C6H13O9P  (cytosol)
   Genes: GLK1 [YCL040W]

16. Glucose-6-phosphate isomerase (PGI1_2), EC 5.3.1.9
   alpha-D-glucose 6-phosphate_C6H13O9P <-> beta-D-glucose 6-phosphate_C6H13O9P  (cytosol)
   Genes: PGI1 [YBR196C]

17. Glucose-6-phosphate isomerase (PGI1_3), EC 5.3.1.9
   beta-D-glucose 6-phosphate_C6H13O9P <-> beta-D-fructofuranose 6-phosphate_C6H13O9P  (cytosol)
   Genes: PGI1 [YBR196C]

18. Glucose-6-phosphate isomerase (PGI1_1), EC 5.3.1.9
   alpha-D-glucose 6-phosphate_C6H13O9P <-> beta-D-fructofuranose 6-phosphate_C6H13O9P  (cytosol)
   Genes: PGI1 [YBR196C]

19. Phosphofructokinase 2 (PFK2), EC 2.7.1.11
   ATP_C10H16N5O13P3 + beta-D-fructofuranose 6-phosphate_C6H13O9P -> ADP_C10H15N5O10P2 + beta-D-fructofuranose 1,6-bisphosphate_C6H14O12P2  (cytosol)
   Genes: PFK2 [YMR205C]

20. Fructose-bisphosphate aldolase (FBA1), EC 4.1.2.13
   beta-D-fructofuranose 1,6-bisphosphate_C6H14O12P2 <-> D-glyceraldehyde 3-phosphate_C3H7O6P + glycerone phosphate_C3H7O6P  (cytosol)
   Genes: FBA1 [YKL060C]

21. Triosephosphate isomerase (TPI1), EC 5.3.1.1
   glycerone phosphate_C3H7O6P <-> D-glyceraldehyde 3-phosphate_C3H7O6P  (cytosol)
   Genes: TPI1 [YDR050C]

22. Glyceraldehyde-3-phosphate dehydrogenase 1 (TDH1), EC 1.2.1.12
   D-glyceraldehyde 3-phosphate_C3H7O6P + NAD(+)_C21H27N7O14P2 + phosphate_H3O4P <-> 3-phospho-D-glyceroyl phosphate_C3H8O10P2 + NADH_C21H29N7O14P2  (cytosol)
   Genes: TDH1 [YJL052W]

23. Glyceraldehyde-3-phosphate dehydrogenase 2 (TDH2), EC 1.2.1.12
   D-glyceraldehyde 3-phosphate_C3H7O6P + NAD(+)_C21H27N7O14P2 + phosphate_H3O4P <-> 3-phospho-D-glyceroyl phosphate_C3H8O10P2 + NADH_C21H29N7O14P2  (cytosol)
   Genes: TDH2 [YJR009C]

24. Glyceraldehyde-3-phosphate dehydrogenase 3 (TDH3), EC 1.2.1.12
   D-glyceraldehyde 3-phosphate_C3H7O6P + NAD(+)_C21H27N7O14P2 + phosphate_H3O4P <-> 3-phospho-D-glyceroyl phosphate_C3H8O10P2 + NADH_C21H29N7O14P2  (cytosol)
   Genes: TDH3 [YGR192C]

25. Phosphoglycerate mutase 1 (GPM1_1), EC 5.4.2.1
   3-phospho-D-glyceroyl phosphate_C3H8O10P2 <-> 2,3-bisphospho-D-glycerate_C3H8O10P2  (cytosol)
   Genes: GPM1 [YKL152C]

26. Phosphofructokinase 1 (PFK1_1), EC 2.7.1.11
   ATP_C10H16N5O13P3 + beta-D-fructofuranose 6-phosphate_C6H13O9P -> ADP_C10H15N5O10P2 + beta-D-fructofuranose 1,6-bisphosphate_C6H14O12P2  (cytosol)
   Genes: PFK1 [YGR240C]

27. Hexokinase-1 (HXK1_1), EC 2.7.1.1
   ATP_C10H16N5O13P3 + beta-D-glucose_C6H12O6 -> ADP_C10H15N5O10P2 + alpha-D-glucose 6-phosphate_C6H13O9P  (cytosol)
   Genes: HXK1 [YFR053C]

28. Hexokinase-1 (HXK1_2), EC 2.7.1.1
   alpha-D-glucose_C6H12O6 + ATP_C10H16N5O13P3 -> ADP_C10H15N5O10P2 + alpha-D-glucose 6-phosphate_C6H13O9P  (cytosol)
   Genes: HXK1 [YFR053C]

29. Hexokinase-1 (HXK1_3), EC 2.7.1.1
   alpha-D-mannose_C6H12O6 + ATP_C10H16N5O13P3 -> ADP_C10H15N5O10P2 + D-mannose 6-phosphate_C6H13O9P  (cytosol)
   Genes: HXK1 [YFR053C]

30. Hexokinase-1 (HXK1_4), EC 2.7.1.1
   ATP_C10H16N5O13P3 + D-fructose_C6H12O6 -> ADP_C10H15N5O10P2 + beta-D-fructofuranose 6-phosphate_C6H13O9P  (cytosol)
   Genes: HXK1 [YFR053C]

31. Hexokinase-2 (HXK2_1), EC 2.7.1.1
   ATP_C10H16N5O13P3 + beta-D-glucose_C6H12O6 -> ADP_C10H15N5O10P2 + alpha-D-glucose 6-phosphate_C6H13O9P  (cytosol)
   Genes: HXK2 [YGL253W]

32. Hexokinase-2 (HXK2_2), EC 2.7.1.1
   alpha-D-glucose_C6H12O6 + ATP_C10H16N5O13P3 -> ADP_C10H15N5O10P2 + alpha-D-glucose 6-phosphate_C6H13O9P  (cytosol)
   Genes: HXK2 [YGL253W]

33. Hexokinase-2 (HXK2_3), EC 2.7.1.1
   alpha-D-mannose_C6H12O6 + ATP_C10H16N5O13P3 -> ADP_C10H15N5O10P2 + D-mannose 6-phosphate_C6H13O9P  (cytosol)
   Genes: HXK2 [YGL253W]

34. Hexokinase-2 (HXK2_4), EC 2.7.1.1
   ATP_C10H16N5O13P3 + D-fructose_C6H12O6 -> ADP_C10H15N5O10P2 + beta-D-fructofuranose 6-phosphate_C6H13O9P  (cytosol)
   Genes: HXK2 [YGL253W]

35. Phosphofructokinase 1 (PFK1_2), EC 2.7.1.11
   ATP_C10H16N5O13P3 + D-tagatofuranose 6-phosphate_C6H13O9P -> ADP_C10H15N5O10P2 + D-tagatofuranose 1,6-bisphosphate_C6H14O12P2  (cytosol)
   Genes: PFK1 [YGR240C]

36. Phosphofructokinase 1 (PFK1_3), EC 2.7.1.11
   ATP_C10H16N5O13P3 + sedoheptulose 7-phosphate_C7H15O10P -> ADP_C10H15N5O10P2 + sedoheptulose 1,7-bisphosphate_C7H16O13P2  (cytosol)
   Genes: PFK1 [YGR240C]

Genes: GLK1, HXK1, HXK2, PGI1, PFK2, PFK1, FBA1, TPI1, TDH1, TDH2, TDH3, PGK1, GPM1, GPM2, GPM3, ENO1, ENO2, ERR1, ERR2, CDC19, PYK2, PDA1